One subsystem of output_orthofinder_from_IAI1 (PaulineGHG/aucomana), a genome-scale metabolic model of an organism or community that the file does not name: 6 reactions and 5 genes.

1. malate dehydrogenase, (decarboxylating, NAD-requiring) (malic enzyme)
   (S)-malate + NAD+ -> pyruvate + CO2 + NADH  (cytosol)
   Genes: LF82_1254

2. aspartate aminotransferase, PLP-dependent
   L-aspartate + 2-oxoglutarate <-> oxaloacetate + L-glutamate  (cytosol)
   Genes: LF82_0174

3. aspartate aminotransferase, PLP-dependent
   2-oxoglutarate + L-aspartate <-> oxaloacetate + L-glutamate  (cytosol)
   Genes: LF82_0174

4. malate dehydrogenase, NAD(P)-binding
   (S)-malate + NAD+ <-> oxaloacetate + NADH + H+  (cytosol)
   Genes: (LF82_1284) or (LF82_1254)

5. phosphoenolpyruvate carboxylase
   phosphoenolpyruvate + hydrogencarbonate -> phosphate + oxaloacetate  (cytosol)
   Genes: LF82_1696

6. carbonic anhydrase
   hydrogencarbonate + H+ <-> CO2 + H2O  (cytosol)
   Genes: LF82_0264

Subsystem: C4 photosynthetic carbon assimilation cycle, NAD-ME type